Vitamin A metabolism in Bacillus cereus VD156
Subsystem of AGORA2 Bacillus cereus VD156, a genome-scale metabolic model of Bacillus cereus VD156, version 2.01. It holds 4 reactions and 10 genes.

reaction | equation | compartment | EC | gene rule | PMID
Retinol Dehydrogenase (All-Trans) | NAD+ + All-trans-Retinol ⇌ H+ + NADH + All-trans-Retinal | cytosol | 1.1.1.1, 1.1.1.105 | WP_000644508.1 or IK7_RS06335 or IK7_RS15445 or WP_001158671.1 or IK7_RS17275 or WP_000546058.1 or WP_000643677.1 | -
Retinol Isomerase (11-Cis) | All-trans-Retinol ⇌ 11-cis-retinol | cytosol | 5.2.1.7 | WP_001231038.1 | -
Long-Chain-Alcohol O-Fatty-Acyltransferase | Palmitoyl-CoA (n-C16:0CoA) + 11-cis-retinol ⇌ 11-Cis-Retinyl-Palmitate + CoA | cytosol | 2.3.1.75, 2.3.1.76, 2.3.1.135 | IK7_RS00975 or WP_000067215.1 | -
Acyl-CoA:retinol O-acyltransferase | Acyl coenzyme A + All-trans-Retinol ⇌ Retinyl Ester + CoA + H+ | cytosol | - | WP_000067215.1 or IK7_RS00975 | -